One subsystem of KBase model GCF_000007805.1, a genome-scale metabolic model of Pseudomonas syringae pv. tomato str. DC3000: 3 reactions and 3 genes.
The model file names no subsystems; reactions are grouped by the subsystem or pathway that their identifiers have in BiGG, VMH, KEGG or MetaCyc, so a group may be only a fragment of its pathway.

- ATP + Acetate <=> ADP + Acetylphosphate in the cytosol. ATP:acetate phosphotransferase (EC 2.7.2.1, 2.7.2.15), encoded by PSPTO_RS08725. KEGG R00315.
- Phosphate + Acetyl-CoA <=> CoA + Acetylphosphate in the cytosol. acetyl-CoA:phosphate acetyltransferase (EC 2.3.1.8), encoded by pta. KEGG R00230.
- O2 + 2-Oxoglutarate + Taurine => CO2 + Succinate + Sulfite + Aminoacetaldehyde in the cytosol. Taurine, 2-oxoglutarate:O2 oxidoreductase (sulfite-forming) (EC 1.14.11.17), encoded by PSPTO_RS26860. KEGG R05320.

Subsystem: Taurine and hypotaurine metabolism